Path2Models BMID000000140461: alpha-Linolenic acid metabolism
Organism: Kangiella koreensis (strain DSM 16069 / KCTC 12182 / SW-125)
8 reactions and 7 genes.
The model assigns no subsystems; reactions are grouped by the KEGG pathway of their KEGG reaction, so a group may be only a fragment of its pathway. Arrows are two-way because the pipeline did not curate directions.

reaction | equation | compartment | EC | gene rule | PMID
MNXR17658_i: R07899 | CoA + OPC4-3-ketoacyl-CoA ⇌ acetyl-CoA(4-) + jasmonoyl-CoA | intracellular | 2.3.1.16 | Kkor_0014 or Kkor_1979 or MetaCyc_GHCO_14_MONOMER or MetaCyc_GHCO_2026_MONOMER | -
MNXR17654_i: R07895 | CoA + OPC6-3-ketoacyl-CoA ⇌ acetyl-CoA(4-) + OPC4-CoA | intracellular | 2.3.1.16 | Kkor_0014 or Kkor_1979 or MetaCyc_GHCO_14_MONOMER or MetaCyc_GHCO_2026_MONOMER | -
MNXR17650_i: R07891 | CoA + OPC8-3-ketoacyl-CoA ⇌ acetyl-CoA(4-) + OPC6-CoA | intracellular | 2.3.1.16 | Kkor_0014 or Kkor_1979 or MetaCyc_GHCO_14_MONOMER or MetaCyc_GHCO_2026_MONOMER | -
MNXR48832_i: R07859 | alpha-linolenate + 1-acylglycerophosphocholine ⇌ a 1,2-diacyl-sn-glycero-3-phosphocholine + H2O | intracellular | 3.1.1.4 | Kkor_0588 | -
MNXR60536_i: R07860 | 2-acylglycerophosphocholine + alpha-linolenate ⇌ a 1,2-diacyl-sn-glycero-3-phosphocholine + H2O | intracellular | 3.1.1.32 | Kkor_0588 | -
MNXR17648_i: R07889 | H2O + OPC8-trans-2-enoyl-CoA ⇌ OPC8-3-hydroxyacyl-CoA | intracellular | 4.2.1.17, 4.2.1.74 | MetaCyc_GHCO_1078_MONOMER or MetaCyc_GHCO_1969_MONOMER | -
MNXR17652_i: R07893 | H2O + OPC6-trans-2-enoyl-CoA ⇌ OPC6-3-hydroxyacyl-CoA | intracellular | 4.2.1.17, 4.2.1.74 | MetaCyc_GHCO_1078_MONOMER or MetaCyc_GHCO_1969_MONOMER | -
MNXR17656_i: R07897 | H2O + OPC4-trans-2-enoyl-CoA ⇌ OPC4-3-hydroxyacyl-CoA | intracellular | 4.2.1.17, 4.2.1.74 | MetaCyc_GHCO_1078_MONOMER or MetaCyc_GHCO_1969_MONOMER | -

Genes: Kkor_0014, Kkor_1979, MetaCyc_GHCO_14_MONOMER, MetaCyc_GHCO_2026_MONOMER, Kkor_0588, MetaCyc_GHCO_1078_MONOMER, MetaCyc_GHCO_1969_MONOMER